Xylene degradation - Sphingobium indicum B90A
KEGG pathway sinb00622
Organism: Sphingobium indicum B90A (Prokaryotes > Bacteria > Alphaproteobacteria > Sphingobium)
The steps and any description are KEGG's general ones. This genome's genes are matched to them by orthology.
Class: Metabolism > Xenobiotics biodegradation and metabolism

Catechol meta-cleavage, catechol => acetyl-CoA / 4-methylcatechol => propanoyl-CoA (module M00569, complete in this genome):
(1) Catechol => 2-Hydroxymuconate semialdehyde. Catechol + Oxygen <=> 2-Hydroxymuconate semialdehyde (R00816, EC 1.13.11.2). Catalysed by catechol 2,3-dioxygenase: SIDU_08285.
(2) 2-Hydroxymuconate semialdehyde => 2-Hydroxymuconate. 2-Hydroxymuconate semialdehyde + NAD+ + H2O <=> 2-Hydroxymuconate + NADH + H+ (R02762, EC 1.2.1.85). Catalysed by aminomuconate-semialdehyde/2-hydroxymuconate-6-semialdehyde dehydrogenase: SIDU_08335.
(3) 2-Hydroxymuconate <=> gamma-Oxalocrotonate (R03966, EC 5.3.2.6). Catalysed by 4-oxalocrotonate tautomerase: SIDU_06545, SIDU_08320.
(4) gamma-Oxalocrotonate => 2-Hydroxy-2,4-pentadienoate. gamma-Oxalocrotonate <=> 2-Hydroxy-2,4-pentadienoate + CO2 (R02602, EC 4.1.1.77). Catalysed by 2-oxo-3-hexenedioate decarboxylase: SIDU_08325.
(5) 2-Hydroxy-2,4-pentadienoate => 4-Hydroxy-2-oxopentanoate. 2-Hydroxy-2,4-pentadienoate + H2O <=> 4-Hydroxy-2-oxopentanoate (R02601, EC 4.2.1.80). Catalysed by 2-oxopent-4-enoate/cis-2-oxohex-4-enoate hydratase: SIDU_08330.
(6) 4-Hydroxy-2-oxopentanoate => Pyruvate + Acetaldehyde. Acetaldehyde + Pyruvate <=> 4-Hydroxy-2-oxopentanoate (R00750, EC 4.1.3.39). Catalysed by 4-hydroxy-2-oxovalerate/4-hydroxy-2-oxohexanoate aldolase: SIDU_08310.
(7) Acetaldehyde <=> Acetyl-CoA. Acetaldehyde + CoA + NAD+ <=> Acetyl-CoA + NADH + H+ (R00228, EC 1.2.1.10). Catalysed by acetaldehyde/propanal dehydrogenase: SIDU_08315.
(8) New starting compound: 4-Methylcatechol => 2-Hydroxy-5-methyl-cis,cis-muconic semialdehyde. 4-Methylcatechol + Oxygen <=> 2-Hydroxy-5-methyl-cis,cis-muconic semialdehyde (R05295, EC 1.13.11.2). Catalysed by catechol 2,3-dioxygenase: SIDU_08285.
(9) 2-Hydroxy-5-methyl-cis,cis-muconic semialdehyde => 2-Hydroxy-5-methyl-cis,cis-muconate. 2-Hydroxy-5-methyl-cis,cis-muconic semialdehyde + NAD+ + H2O <=> 2-Hydroxy-5-methyl-cis,cis-muconate + NADH + H+ (R05353, EC 1.2.1.85). Catalysed by aminomuconate-semialdehyde/2-hydroxymuconate-6-semialdehyde dehydrogenase: SIDU_08335.
(10) 2-Hydroxy-5-methyl-cis,cis-muconate <=> 2-Oxo-5-methyl-cis-muconate (R05389, EC 5.3.2.6). Catalysed by 4-oxalocrotonate tautomerase: SIDU_06545, SIDU_08320.
(11) 2-Oxo-5-methyl-cis-muconate => 2-Hydroxy-cis-hex-2,4-dienoate. 2-Oxo-5-methyl-cis-muconate <=> 2-Hydroxy-cis-hex-2,4-dienoate + CO2 (R05374, EC 4.1.1.77). Catalysed by 2-oxo-3-hexenedioate decarboxylase: SIDU_08325.
(12) 2-Hydroxy-cis-hex-2,4-dienoate => 4-Hydroxy-2-oxohexanoic acid. 2-Hydroxy-cis-hex-2,4-dienoate + H2O <=> 4-Hydroxy-2-oxohexanoic acid (R05864, EC 4.2.1.132). Catalysed by 2-oxopent-4-enoate/cis-2-oxohex-4-enoate hydratase: SIDU_08330.
(13) 4-Hydroxy-2-oxohexanoic acid => Pyruvate + Propanal. Propanal + Pyruvate <=> 4-Hydroxy-2-oxohexanoic acid (R05298, EC 4.1.3.43). Catalysed by 4-hydroxy-2-oxovalerate/4-hydroxy-2-oxohexanoate aldolase: SIDU_08310.
(14) Propanal <=> Propanoyl-CoA. Propanal + NAD+ + CoA <=> Propanoyl-CoA + NADH + H+ (R09097, EC 1.2.1.87). Catalysed by acetaldehyde/propanal dehydrogenase: SIDU_08315.

Further reactions:
  4-Methylbenzyl alcohol => p-Tolualdehyde. 4-Methylbenzyl alcohol + NAD+ <=> p-Tolualdehyde + NADH + H+ (R05282, EC 1.1.1.90). Catalysed by aryl-alcohol dehydrogenase: SIDU_11190, SIDU_13885.
  2-Methylbenzyl alcohol => 2-Methylbenzaldehyde. 2-Methylbenzyl alcohol + NAD+ <=> 2-Methylbenzaldehyde + NADH + H+ (R05348, EC 1.1.1.90). Catalysed by aryl-alcohol dehydrogenase: SIDU_11190, SIDU_13885.
  3-Methylbenzyl alcohol => 3-Methylbenzaldehyde. 3-Methylbenzyl alcohol + NAD+ <=> 3-Methylbenzaldehyde + NADH + H+ (R05347, EC 1.1.1.90). Catalysed by aryl-alcohol dehydrogenase: SIDU_11190, SIDU_13885.
  2,3-Dihydroxytoluene => 2-Hydroxy-6-keto-2,4-heptadienoate. 2,3-Dihydroxytoluene + Oxygen <=> 2-Hydroxy-6-keto-2,4-heptadienoate (R04089, EC 1.13.11.2). Catalysed by catechol 2,3-dioxygenase: SIDU_08285.

Modules complete in this genome:
  Catechol meta-cleavage, catechol => acetyl-CoA / 4-methylcatechol => propanoyl-CoA (M00569)
